Reactions with no subsystem in Komagataella phaffii GS115 (part 69 of 115)
Subsystem of modelPP_Hemoglobin (edkerk/pcSecYeastSpecies), a genome-scale metabolic model of Komagataella phaffii GS115. It holds 18080 reactions and 849 genes.

14064. PAS_chr3_1093_Post_translation_PSTA_sec_Ssa1_Ydj1_Snl1_complex
   H2O + ATP + PAS_chr3_1093_translocate_1 => H+ + Phosphate + ADP + PAS_chr3_1093_translocate_2  (cytoplasm)

14065. PAS_chr3_1093_Post_translation_PSTA_sec_SEC61SEC63C_complex
   PAS_chr3_1093_translocate_2 => PAS_chr3_1093_translocate_3  (cytoplasm)

14066. PAS_chr3_1093_ERNG_NG_OSTC_complex ER N-glycosylation
   2 (Glc)3(GlcNAc)2(Man)9(PP-Dol)1 + PAS_chr3_1093 => 2 Dolichyl phosphate + PAS_chr3_1093_G3M9  (endoplasmic reticulum)

14067. PAS_chr3_1093_ERNG_FLI_NG_Cwh41p_complex ER Glycan trimming I
   2 H2O + PAS_chr3_1093_G3M9 => 2 D-Glucose + PAS_chr3_1093_G2M9  (endoplasmic reticulum)

14068. PAS_chr3_1093_ERNG_FLII_NG_Rot2p_complex ER Glycan trimming II
   2 H2O + PAS_chr3_1093_G2M9 => 2 D-Glucose + PAS_chr3_1093_G1M9  (endoplasmic reticulum)

14069. PAS_chr3_1093_ERNG_FLIII_NG_Rot2p_complex ER Glycan trimming III
   2 H2O + PAS_chr3_1093_G1M9 => 2 D-Glucose + PAS_chr3_1093_M9  (endoplasmic reticulum)

14070. PAS_chr3_1093_ERNG_FLIV_NG_Mns1p_complex ER demanosylation I
   2 H2O + PAS_chr3_1093_M9 => 2 D-Mannose + PAS_chr3_1093_M8  (endoplasmic reticulum)

14071. PAS_chr3_1093_M8_COPII_TransM_ERGL1B_sec_Sec12p_Sar1p_Sec23p_Sec24p_Bet1p_Bos1p_complex Pre budding complex forming for soluble proteins
   H2O + GTP + PAS_chr3_1093_M8 => Phosphate + H+ + GDP + PAS_chr3_1093_M8_COP_coated  (endoplasmic reticulum)

14072. PAS_chr3_1093_M8_COPII_TransM_ERGL1B_sec_Sec12p_Sar1p_Shl23p_Lst1p_Bet1p_Bos1p_complex Pre budding complex forming for soluble proteins
   H2O + GTP + PAS_chr3_1093_M8 => Phosphate + H+ + GDP + PAS_chr3_1093_M8_COP_coated  (endoplasmic reticulum)

14073. PAS chr3 1093 M9 ERAD misfold sec Kar2p complex
   20 ATP + 20 H2O + PAS_chr3_1093_M9 => 20 ADP + 20 Phosphate + 20 H+ + PAS_chr3_1093_M9_misf  (endoplasmic reticulum)

14074. PAS chr3 1093 M9 ERAD2B
   PAS_chr3_1093_M9_misf => PAS_chr3_1093_M9_misf_G1  (endoplasmic reticulum)

14075. PAS_chr3_1093_M9_ER demanosylation_s_ERAD3A_sec_Mns1p_complex
   2 H2O + PAS_chr3_1093_M9_misf_G1 => 2 D-Mannose + PAS_chr3_1093_M9_misf_G2  (endoplasmic reticulum)

14076. PAS_chr3_1093_M9_ERNG_FL_NG_Htm1p_Pdi1P complex ER demanosylation
   2 H2O + PAS_chr3_1093_M9_misf_G2 => 2 D-Mannose + PAS_chr3_1093_M9_misf_G3  (endoplasmic reticulum)

14077. PAS chr3 1093 M9 GPImisfoldII
   PAS_chr3_1093_M9_misf_G3 => PAS_chr3_1093_M9_misf_G4  (endoplasmic reticulum)

14078. PAS chr3 1093 M9 sec Ubc6p Ubc7p Hrd1p Hrd3p Der1p complex
   PAS_chr3_1093_M9_misf_G4 => PAS_chr3_1093_M9_misf_G5  (endoplasmic reticulum)

14079. PAS chr3 1093 M9 ERADM2 sec Ubc6p Ubc7p Doa10p complex
   PAS_chr3_1093_M9_misf_G4 => PAS_chr3_1093_M9_misf_G5  (endoplasmic reticulum)

14080. PAS chr3 1093 M9 cycle accumulation
   PAS_chr3_1093_M9_misf => PAS_chr3_1093_M9_misf2  (endoplasmic reticulum)

14081. PAS chr3 1093 M9 cycle accumulation sec acc kar2p complex
   200 ATP + 200 H2O + PAS_chr3_1093_M9_misf2 => 200 ADP + 200 Phosphate + 200 H+ + PAS_chr3_1093_M9_misfolding_acc  (endoplasmic reticulum)

14082. PAS_chr3_1099_Post_translation_PSTA_sec_RAC_complex
   PAS_chr3_1099_peptide => PAS_chr3_1099_translocate_1  (cytoplasm)

14083. PAS_chr3_1099_Post_translation_PSTA_sec_Ssa1_Ydj1_Snl1_complex
   H2O + ATP + PAS_chr3_1099_translocate_1 => H+ + Phosphate + ADP + PAS_chr3_1099_translocate_2  (cytoplasm)

14084. PAS_chr3_1099_Post_translation_PSTA_sec_SEC61SEC63C_complex
   PAS_chr3_1099_translocate_2 => PAS_chr3_1099_translocate_3  (cytoplasm)

14085. PAS_chr3_1099_ERNG_NG_OSTC_complex ER N-glycosylation
   (Glc)3(GlcNAc)2(Man)9(PP-Dol)1 + PAS_chr3_1099 => Dolichyl phosphate + PAS_chr3_1099_G3M9  (endoplasmic reticulum)

14086. PAS_chr3_1099_ERNG_FLI_NG_Cwh41p_complex ER Glycan trimming I
   H2O + PAS_chr3_1099_G3M9 => D-Glucose + PAS_chr3_1099_G2M9  (endoplasmic reticulum)

14087. PAS_chr3_1099_ERNG_FLII_NG_Rot2p_complex ER Glycan trimming II
   H2O + PAS_chr3_1099_G2M9 => D-Glucose + PAS_chr3_1099_G1M9  (endoplasmic reticulum)

14088. PAS_chr3_1099_ERNG_FLIII_NG_Rot2p_complex ER Glycan trimming III
   H2O + PAS_chr3_1099_G1M9 => D-Glucose + PAS_chr3_1099_M9  (endoplasmic reticulum)

14089. PAS_chr3_1099_ERNG_FLIV_NG_Mns1p_complex ER demanosylation I
   H2O + PAS_chr3_1099_M9 => D-Mannose + PAS_chr3_1099_M8  (endoplasmic reticulum)

14090. PAS_chr3_1099_M8_COPII_TransM_ERGL1B_sec_Sec12p_Sar1p_Sec23p_Sec24p_Bet1p_Bos1p_complex Pre budding complex forming for soluble proteins
   H2O + GTP + PAS_chr3_1099_M8 => Phosphate + H+ + GDP + PAS_chr3_1099_M8_COP_coated  (endoplasmic reticulum)

14091. PAS_chr3_1099_M8_COPII_TransM_ERGL1B_sec_Sec12p_Sar1p_Shl23p_Lst1p_Bet1p_Bos1p_complex Pre budding complex forming for soluble proteins
   H2O + GTP + PAS_chr3_1099_M8 => Phosphate + H+ + GDP + PAS_chr3_1099_M8_COP_coated  (endoplasmic reticulum)

14092. PAS chr3 1099 M9 ERAD misfold sec Kar2p complex
   14 ATP + 14 H2O + PAS_chr3_1099_M9 => 14 ADP + 14 Phosphate + 14 H+ + PAS_chr3_1099_M9_misf  (endoplasmic reticulum)

14093. PAS chr3 1099 M9 ERAD2B
   PAS_chr3_1099_M9_misf => PAS_chr3_1099_M9_misf_G1  (endoplasmic reticulum)

14094. PAS_chr3_1099_M9_ER demanosylation_s_ERAD3A_sec_Mns1p_complex
   H2O + PAS_chr3_1099_M9_misf_G1 => D-Mannose + PAS_chr3_1099_M9_misf_G2  (endoplasmic reticulum)

14095. PAS_chr3_1099_M9_ERNG_FL_NG_Htm1p_Pdi1P complex ER demanosylation
   H2O + PAS_chr3_1099_M9_misf_G2 => D-Mannose + PAS_chr3_1099_M9_misf_G3  (endoplasmic reticulum)

14096. PAS chr3 1099 M9 GPImisfoldII
   PAS_chr3_1099_M9_misf_G3 => PAS_chr3_1099_M9_misf_G4  (endoplasmic reticulum)

14097. PAS_chr3_1099_M9_Survaliancecplx formation of misfoled protein_Yos9p_Hrd3p_Hrd1p_Usa1p_Der1p
   PAS_chr3_1099_M9_misf_G4 => PAS_chr3_1099_M9_misf_G5  (endoplasmic reticulum)

14098. PAS chr3 1099 M9 cycle accumulation
   PAS_chr3_1099_M9_misf => PAS_chr3_1099_M9_misf2  (endoplasmic reticulum)

14099. PAS chr3 1099 M9 cycle accumulation sec acc kar2p complex
   140 ATP + 140 H2O + PAS_chr3_1099_M9_misf2 => 140 ADP + 140 Phosphate + 140 H+ + PAS_chr3_1099_M9_misfolding_acc  (endoplasmic reticulum)

14100. PAS_chr3_1115 folding into c
   PAS_chr3_1115_peptide => PAS_chr3_1115_folding  (cytoplasm)

14101. PAS_chr3_1115 Misfolding
   PAS_chr3_1115_folding => PAS_chr3_1115_misfolding  (cytoplasm)

14102. PAS_chr3_1115 Misfolding
   PAS_chr3_1115_misfolding => PAS_chr3_1115_subunit  (cytoplasm)

14103. r_PAS_chr3_1115_subunit_degradation
   564 H2O + 564 ATP + PAS_chr3_1115_subunit => 564 H+ + 564 Phosphate + 23 L-Glutamine + 36 L-Glutamate + 564 ADP + 15 L-Methionine + 27 L-Serine + 18 L-Alanine + 27 L-Aspartate + 25 Glycine + 19 L-Asparagine + 17 L-Arginine + 2 L-Tryptophan + 26 L-Phenylalanine + 32 L-Lysine + 13 L-Tyrosine + 15 L-Threonine + 8 L-Cysteine + 40 L-Leucine + 13 L-Histidine + 30 L-Valine + 22 L-Proline + 27 L-Isoleucine  (cytoplasm)

14104. PAS_chr3_1126 folding into c
   PAS_chr3_1126_peptide => PAS_chr3_1126_folding  (cytoplasm)

14105. PAS_chr3_1126 Misfolding
   PAS_chr3_1126_folding => PAS_chr3_1126_misfolding  (cytoplasm)

14106. PAS_chr3_1126 Misfolding
   PAS_chr3_1126_misfolding => PAS_chr3_1126_subunit  (cytoplasm)

14107. r_PAS_chr3_1126_subunit_degradation
   323 H2O + 323 ATP + PAS_chr3_1126_subunit => 323 H+ + 323 Phosphate + 5 L-Glutamine + 17 L-Glutamate + 323 ADP + 5 L-Methionine + 24 L-Serine + 13 L-Alanine + 14 L-Aspartate + 11 Glycine + 15 L-Asparagine + 12 L-Arginine + 3 L-Tryptophan + 10 L-Phenylalanine + 18 L-Lysine + 7 L-Tyrosine + 10 L-Threonine + 3 L-Cysteine + 26 L-Leucine + 8 L-Histidine + 21 L-Valine + 12 L-Proline + 16 L-Isoleucine  (cytoplasm)

14108. PAS_chr3_1127_Post_translation_PSTA_sec_RAC_complex
   PAS_chr3_1127_peptide => PAS_chr3_1127_translocate_1  (cytoplasm)

14109. PAS_chr3_1127_Post_translation_PSTA_sec_Ssa1_Ydj1_Snl1_complex
   H2O + ATP + PAS_chr3_1127_translocate_1 => H+ + Phosphate + ADP + PAS_chr3_1127_translocate_2  (cytoplasm)

14110. PAS_chr3_1127_Post_translation_PSTA_sec_SEC61SEC63C_complex
   PAS_chr3_1127_translocate_2 => PAS_chr3_1127_translocate_3  (cytoplasm)

14111. PAS_chr3_1127_ERNG_NG_OSTC_complex ER N-glycosylation
   (Glc)3(GlcNAc)2(Man)9(PP-Dol)1 + PAS_chr3_1127 => Dolichyl phosphate + PAS_chr3_1127_G3M9  (endoplasmic reticulum)

14112. PAS_chr3_1127_ERNG_FLI_NG_Cwh41p_complex ER Glycan trimming I
   H2O + PAS_chr3_1127_G3M9 => D-Glucose + PAS_chr3_1127_G2M9  (endoplasmic reticulum)

14113. PAS_chr3_1127_ERNG_FLII_NG_Rot2p_complex ER Glycan trimming II
   H2O + PAS_chr3_1127_G2M9 => D-Glucose + PAS_chr3_1127_G1M9  (endoplasmic reticulum)

14114. PAS_chr3_1127_ERNG_FLIII_NG_Rot2p_complex ER Glycan trimming III
   H2O + PAS_chr3_1127_G1M9 => D-Glucose + PAS_chr3_1127_M9  (endoplasmic reticulum)

14115. PAS_chr3_1127_ERNG_FLIV_NG_Mns1p_complex ER demanosylation I
   H2O + PAS_chr3_1127_M9 => D-Mannose + PAS_chr3_1127_M8  (endoplasmic reticulum)

14116. PAS_chr3_1127_M8_s_COPII_normal_ERGL1A_sec_Sec12p_Sar1p_Sec23p_Sec24p_Erv29p_Bet1p_Bos1p_complex Pre budding complex forming for soluble proteins
   H2O + GTP + PAS_chr3_1127_M8 => Phosphate + H+ + GDP + PAS_chr3_1127_M8_COP_coated  (endoplasmic reticulum)

14117. PAS_chr3_1127_M8_s_COPII_normal_ERGL1A_sec_Sec12p_Sar1p_Shl23p_Lst1p_Erv29p_Bet1p_Bos1p_complex Pre budding complex forming for soluble proteins
   H2O + GTP + PAS_chr3_1127_M8 => Phosphate + H+ + GDP + PAS_chr3_1127_M8_COP_coated  (endoplasmic reticulum)

14118. PAS chr3 1127 M9 ERAD misfold sec Kar2p complex
   25 ATP + 25 H2O + PAS_chr3_1127_M9 => 25 ADP + 25 Phosphate + 25 H+ + PAS_chr3_1127_M9_misf  (endoplasmic reticulum)

14119. PAS chr3 1127 M9 ERAD2B
   PAS_chr3_1127_M9_misf => PAS_chr3_1127_M9_misf_G1  (endoplasmic reticulum)

14120. PAS_chr3_1127_M9_ER demanosylation_s_ERAD3A_sec_Mns1p_complex
   H2O + PAS_chr3_1127_M9_misf_G1 => D-Mannose + PAS_chr3_1127_M9_misf_G2  (endoplasmic reticulum)

14121. PAS_chr3_1127_M9_ERNG_FL_NG_Htm1p_Pdi1P complex ER demanosylation
   H2O + PAS_chr3_1127_M9_misf_G2 => D-Mannose + PAS_chr3_1127_M9_misf_G3  (endoplasmic reticulum)

14122. PAS chr3 1127 M9 GPImisfoldII
   PAS_chr3_1127_M9_misf_G3 => PAS_chr3_1127_M9_misf_G4  (endoplasmic reticulum)

14123. PAS_chr3_1127_M9_Survaliancecplx formation of misfoled protein_Yos9p_Hrd3p_Hrd1p_Usa1p_Der1p
   PAS_chr3_1127_M9_misf_G4 => PAS_chr3_1127_M9_misf_G5  (endoplasmic reticulum)

14124. PAS chr3 1127 M9 cycle accumulation
   PAS_chr3_1127_M9_misf => PAS_chr3_1127_M9_misf2  (endoplasmic reticulum)

14125. PAS chr3 1127 M9 cycle accumulation sec acc kar2p complex
   250 ATP + 250 H2O + PAS_chr3_1127_M9_misf2 => 250 ADP + 250 Phosphate + 250 H+ + PAS_chr3_1127_M9_misfolding_acc  (endoplasmic reticulum)

14126. PAS_chr3_1138 folding into c
   PAS_chr3_1138_peptide => PAS_chr3_1138_folding  (cytoplasm)

14127. PAS_chr3_1138 Misfolding
   PAS_chr3_1138_folding => PAS_chr3_1138_misfolding  (cytoplasm)

14128. PAS_chr3_1138 Misfolding
   PAS_chr3_1138_misfolding => PAS_chr3_1138_subunit  (cytoplasm)

14129. r_PAS_chr3_1138_subunit_degradation
   237 H2O + 237 ATP + PAS_chr3_1138_subunit => 237 H+ + 237 Phosphate + 7 L-Glutamine + 13 L-Glutamate + 237 ADP + 5 L-Methionine + 11 L-Serine + 17 L-Alanine + 8 L-Aspartate + 17 Glycine + 3 L-Asparagine + 4 L-Arginine + 16 L-Phenylalanine + 13 L-Lysine + 3 L-Tyrosine + 9 L-Threonine + L-Cysteine + 19 L-Leucine + 2 L-Histidine + 13 L-Valine + 10 L-Proline + 13 L-Isoleucine  (cytoplasm)

14130. PAS_chr3_1142 signal peptide recognition
   PAS_chr3_1142_peptide => PAS_chr3_1142_translocate_1  (cytoplasm)

14131. PAS_chr3_1142 signal peptide recognition
   PAS_chr3_1142_translocate_1 => PAS_chr3_1142_translocate_2  (cytoplasm)

14132. Biding of PAS_chr3_1142-SRPC-SRC to the translocator SEC61C SRCPC and SRC dissociation
   2 H2O + 2 GTP + PAS_chr3_1142_translocate_2 => H+ + 2 Phosphate + 2 GDP + PAS_chr3_1142_translocate_3  (cytoplasm)

14133. Biding of PAS_chr3_1142-SRPC-SRC to the translocator SEC61C alternative SRCPC and SRC dissociation
   2 H2O + 2 GTP + PAS_chr3_1142_translocate_2 => H+ + 2 Phosphate + 2 GDP + PAS_chr3_1142_translocate_3  (cytoplasm)

14134. PAS_chr3_1162_Post_translation_PSTA_sec_RAC_complex
   PAS_chr3_1162_peptide => PAS_chr3_1162_translocate_1  (cytoplasm)

14135. PAS_chr3_1162_Post_translation_PSTA_sec_Ssa1_Ydj1_Snl1_complex
   H2O + ATP + PAS_chr3_1162_translocate_1 => H+ + Phosphate + ADP + PAS_chr3_1162_translocate_2  (cytoplasm)

14136. PAS_chr3_1162_Post_translation_PSTA_sec_SEC61SEC63C_complex
   PAS_chr3_1162_translocate_2 => PAS_chr3_1162_translocate_3  (cytoplasm)

14137. PAS_chr3_1192 folding into c
   PAS_chr3_1192_peptide => PAS_chr3_1192_folding  (cytoplasm)

14138. PAS_chr3_1192 Misfolding
   PAS_chr3_1192_folding => PAS_chr3_1192_misfolding  (cytoplasm)

14139. PAS_chr3_1192 Misfolding
   PAS_chr3_1192_misfolding => PAS_chr3_1192_subunit  (cytoplasm)

14140. r_PAS_chr3_1192_subunit_degradation
   634 H2O + 634 ATP + PAS_chr3_1192_subunit => 634 H+ + 634 Phosphate + 17 L-Glutamine + 33 L-Glutamate + 634 ADP + 10 L-Methionine + 34 L-Serine + 32 L-Alanine + 32 L-Aspartate + 36 Glycine + 16 L-Asparagine + 25 L-Arginine + 5 L-Tryptophan + 21 L-Phenylalanine + 25 L-Lysine + 17 L-Tyrosine + 31 L-Threonine + 7 L-Cysteine + 44 L-Leucine + 9 L-Histidine + 33 L-Valine + 28 L-Proline + 34 L-Isoleucine  (cytoplasm)

14141. PAS_chr3_1194 folding into c
   PAS_chr3_1194_peptide => PAS_chr3_1194_folding  (cytoplasm)

14142. PAS_chr3_1194 Misfolding
   PAS_chr3_1194_folding => PAS_chr3_1194_misfolding  (cytoplasm)

14143. PAS_chr3_1194 Misfolding
   PAS_chr3_1194_misfolding => PAS_chr3_1194_subunit  (cytoplasm)

14144. r_PAS_chr3_1194_subunit_degradation
   596 H2O + 596 ATP + PAS_chr3_1194_subunit => 596 H+ + 596 Phosphate + 12 L-Glutamine + 31 L-Glutamate + 596 ADP + 13 L-Methionine + 36 L-Serine + 30 L-Alanine + 26 L-Aspartate + 27 Glycine + 15 L-Asparagine + 16 L-Arginine + 9 L-Tryptophan + 24 L-Phenylalanine + 34 L-Lysine + 14 L-Tyrosine + 19 L-Threonine + 6 L-Cysteine + 45 L-Leucine + 14 L-Histidine + 30 L-Valine + 26 L-Proline + 33 L-Isoleucine  (cytoplasm)

14145. PAS_chr3_1197 folding into c
   PAS_chr3_1197_peptide => PAS_chr3_1197_folding  (cytoplasm)

14146. PAS_chr3_1197 Misfolding
   PAS_chr3_1197_folding => PAS_chr3_1197_misfolding  (cytoplasm)

14147. PAS_chr3_1197 Misfolding
   PAS_chr3_1197_misfolding => PAS_chr3_1197_subunit  (cytoplasm)

14148. r_PAS_chr3_1197_subunit_degradation
   287 H2O + 287 ATP + PAS_chr3_1197_subunit => 287 H+ + 287 Phosphate + 8 L-Glutamine + 15 L-Glutamate + 287 ADP + 6 L-Methionine + 14 L-Serine + 22 L-Alanine + 10 L-Aspartate + 21 Glycine + 9 L-Asparagine + 8 L-Arginine + 10 L-Phenylalanine + 17 L-Lysine + 10 L-Tyrosine + 14 L-Threonine + L-Cysteine + 19 L-Leucine + 3 L-Histidine + 14 L-Valine + 6 L-Proline + 15 L-Isoleucine  (cytoplasm)

14149. PAS_chr3_1201_Post_translation_PSTA_sec_RAC_complex
   PAS_chr3_1201_peptide => PAS_chr3_1201_translocate_1  (cytoplasm)

14150. PAS_chr3_1201_Post_translation_PSTA_sec_Ssa1_Ydj1_Snl1_complex
   H2O + ATP + PAS_chr3_1201_translocate_1 => H+ + Phosphate + ADP + PAS_chr3_1201_translocate_2  (cytoplasm)

14151. PAS_chr3_1201_Post_translation_PSTA_sec_SEC61SEC63C_complex
   PAS_chr3_1201_translocate_2 => PAS_chr3_1201_translocate_3  (cytoplasm)

14152. PAS_chr3_1236_Post_translation_PSTA_sec_RAC_complex
   PAS_chr3_1236_peptide => PAS_chr3_1236_translocate_1  (cytoplasm)

14153. PAS_chr3_1236_Post_translation_PSTA_sec_Ssa1_Ydj1_Snl1_complex
   H2O + ATP + PAS_chr3_1236_translocate_1 => H+ + Phosphate + ADP + PAS_chr3_1236_translocate_2  (cytoplasm)

14154. PAS_chr3_1236_Post_translation_PSTA_sec_SEC61SEC63C_complex
   PAS_chr3_1236_translocate_2 => PAS_chr3_1236_translocate_3  (cytoplasm)

14155. PAS_chr3_1250_Post_translation_PSTA_sec_RAC_complex
   PAS_chr3_1250_peptide => PAS_chr3_1250_translocate_1  (cytoplasm)

14156. PAS_chr3_1250_Post_translation_PSTA_sec_Ssa1_Ydj1_Snl1_complex
   H2O + ATP + PAS_chr3_1250_translocate_1 => H+ + Phosphate + ADP + PAS_chr3_1250_translocate_2  (cytoplasm)

14157. PAS_chr3_1250_Post_translation_PSTA_sec_SEC61SEC63C_complex
   PAS_chr3_1250_translocate_2 => PAS_chr3_1250_translocate_3  (cytoplasm)

14158. PAS_chr3_1255 folding into c
   PAS_chr3_1255_peptide => PAS_chr3_1255_folding  (cytoplasm)

14159. PAS_chr3_1255 Misfolding
   PAS_chr3_1255_folding => PAS_chr3_1255_misfolding  (cytoplasm)

14160. PAS_chr3_1255 Misfolding
   PAS_chr3_1255_misfolding => PAS_chr3_1255_subunit  (cytoplasm)

14161. r_PAS_chr3_1255_subunit_degradation
   287 H2O + 287 ATP + PAS_chr3_1255_subunit => 287 H+ + 287 Phosphate + 6 L-Glutamine + 13 L-Glutamate + 287 ADP + 5 L-Methionine + 11 L-Serine + 11 L-Alanine + 9 L-Aspartate + 21 Glycine + 14 L-Asparagine + 4 L-Arginine + 2 L-Tryptophan + 16 L-Phenylalanine + 18 L-Lysine + 6 L-Tyrosine + 16 L-Threonine + 7 L-Cysteine + 20 L-Leucine + 4 L-Histidine + 13 L-Valine + 10 L-Proline + 16 L-Isoleucine  (cytoplasm)

14162. PAS_chr4_0005_Post_translation_PSTA_sec_RAC_complex
   PAS_chr4_0005_peptide => PAS_chr4_0005_translocate_1  (cytoplasm)

14163. PAS_chr4_0005_Post_translation_PSTA_sec_Ssa1_Ydj1_Snl1_complex
   H2O + ATP + PAS_chr4_0005_translocate_1 => H+ + Phosphate + ADP + PAS_chr4_0005_translocate_2  (cytoplasm)

14164. PAS_chr4_0005_Post_translation_PSTA_sec_SEC61SEC63C_complex
   PAS_chr4_0005_translocate_2 => PAS_chr4_0005_translocate_3  (cytoplasm)

14165. PAS_chr4_0005_ERNG_NG_OSTC_complex ER N-glycosylation
   2 (Glc)3(GlcNAc)2(Man)9(PP-Dol)1 + PAS_chr4_0005 => 2 Dolichyl phosphate + PAS_chr4_0005_G3M9  (endoplasmic reticulum)

14166. PAS_chr4_0005_ERNG_FLI_NG_Cwh41p_complex ER Glycan trimming I
   2 H2O + PAS_chr4_0005_G3M9 => 2 D-Glucose + PAS_chr4_0005_G2M9  (endoplasmic reticulum)

14167. PAS_chr4_0005_ERNG_FLII_NG_Rot2p_complex ER Glycan trimming II
   2 H2O + PAS_chr4_0005_G2M9 => 2 D-Glucose + PAS_chr4_0005_G1M9  (endoplasmic reticulum)

14168. PAS_chr4_0005_ERNG_FLIII_NG_Rot2p_complex ER Glycan trimming III
   2 H2O + PAS_chr4_0005_G1M9 => 2 D-Glucose + PAS_chr4_0005_M9  (endoplasmic reticulum)

14169. PAS_chr4_0005_ERNG_FLIV_NG_Mns1p_complex ER demanosylation I
   2 H2O + PAS_chr4_0005_M9 => 2 D-Mannose + PAS_chr4_0005_M8  (endoplasmic reticulum)

14170. PAS_chr4_0005_M8_COPII_TransM_ERGL1B_sec_Sec12p_Sar1p_Sec23p_Sec24p_Bet1p_Bos1p_complex Pre budding complex forming for soluble proteins
   H2O + GTP + PAS_chr4_0005_M8 => Phosphate + H+ + GDP + PAS_chr4_0005_M8_COP_coated  (endoplasmic reticulum)

14171. PAS_chr4_0005_M8_COPII_TransM_ERGL1B_sec_Sec12p_Sar1p_Shl23p_Lst1p_Bet1p_Bos1p_complex Pre budding complex forming for soluble proteins
   H2O + GTP + PAS_chr4_0005_M8 => Phosphate + H+ + GDP + PAS_chr4_0005_M8_COP_coated  (endoplasmic reticulum)

14172. PAS chr4 0005 M9 ERAD misfold sec Kar2p complex
   20 ATP + 20 H2O + PAS_chr4_0005_M9 => 20 ADP + 20 Phosphate + 20 H+ + PAS_chr4_0005_M9_misf  (endoplasmic reticulum)

14173. PAS chr4 0005 M9 ERAD2B
   PAS_chr4_0005_M9_misf => PAS_chr4_0005_M9_misf_G1  (endoplasmic reticulum)

14174. PAS_chr4_0005_M9_ER demanosylation_s_ERAD3A_sec_Mns1p_complex
   2 H2O + PAS_chr4_0005_M9_misf_G1 => 2 D-Mannose + PAS_chr4_0005_M9_misf_G2  (endoplasmic reticulum)

14175. PAS_chr4_0005_M9_ERNG_FL_NG_Htm1p_Pdi1P complex ER demanosylation
   2 H2O + PAS_chr4_0005_M9_misf_G2 => 2 D-Mannose + PAS_chr4_0005_M9_misf_G3  (endoplasmic reticulum)

14176. PAS chr4 0005 M9 GPImisfoldII
   PAS_chr4_0005_M9_misf_G3 => PAS_chr4_0005_M9_misf_G4  (endoplasmic reticulum)

14177. PAS_chr4_0005_M9_Survaliancecplx formation of misfoled protein_Yos9p_Hrd3p_Hrd1p_Usa1p_Der1p
   PAS_chr4_0005_M9_misf_G4 => PAS_chr4_0005_M9_misf_G5  (endoplasmic reticulum)

14178. PAS chr4 0005 M9 cycle accumulation
   PAS_chr4_0005_M9_misf => PAS_chr4_0005_M9_misf2  (endoplasmic reticulum)

14179. PAS chr4 0005 M9 cycle accumulation sec acc kar2p complex
   200 ATP + 200 H2O + PAS_chr4_0005_M9_misf2 => 200 ADP + 200 Phosphate + 200 H+ + PAS_chr4_0005_M9_misfolding_acc  (endoplasmic reticulum)

14180. PAS_chr4_0008_Post_translation_PSTA_sec_RAC_complex
   PAS_chr4_0008_peptide => PAS_chr4_0008_translocate_1  (cytoplasm)

14181. PAS_chr4_0008_Post_translation_PSTA_sec_Ssa1_Ydj1_Snl1_complex
   H2O + ATP + PAS_chr4_0008_translocate_1 => H+ + Phosphate + ADP + PAS_chr4_0008_translocate_2  (cytoplasm)

14182. PAS_chr4_0008_Post_translation_PSTA_sec_SEC61SEC63C_complex
   PAS_chr4_0008_translocate_2 => PAS_chr4_0008_translocate_3  (cytoplasm)

14183. PAS_chr4_0008_ERNG_NG_OSTC_complex ER N-glycosylation
   (Glc)3(GlcNAc)2(Man)9(PP-Dol)1 + PAS_chr4_0008 => Dolichyl phosphate + PAS_chr4_0008_G3M9  (endoplasmic reticulum)

14184. PAS_chr4_0008_ERNG_FLI_NG_Cwh41p_complex ER Glycan trimming I
   H2O + PAS_chr4_0008_G3M9 => D-Glucose + PAS_chr4_0008_G2M9  (endoplasmic reticulum)

14185. PAS_chr4_0008_ERNG_FLII_NG_Rot2p_complex ER Glycan trimming II
   H2O + PAS_chr4_0008_G2M9 => D-Glucose + PAS_chr4_0008_G1M9  (endoplasmic reticulum)

14186. PAS_chr4_0008_ERNG_FLIII_NG_Rot2p_complex ER Glycan trimming III
   H2O + PAS_chr4_0008_G1M9 => D-Glucose + PAS_chr4_0008_M9  (endoplasmic reticulum)

14187. PAS_chr4_0008_ERNG_FLIV_NG_Mns1p_complex ER demanosylation I
   H2O + PAS_chr4_0008_M9 => D-Mannose + PAS_chr4_0008_M8  (endoplasmic reticulum)

14188. PAS_chr4_0008_M8_COPII_TransM_ERGL1B_sec_Sec12p_Sar1p_Sec23p_Sec24p_Bet1p_Bos1p_complex Pre budding complex forming for soluble proteins
   H2O + GTP + PAS_chr4_0008_M8 => Phosphate + H+ + GDP + PAS_chr4_0008_M8_COP_coated  (endoplasmic reticulum)

14189. PAS_chr4_0008_M8_COPII_TransM_ERGL1B_sec_Sec12p_Sar1p_Shl23p_Lst1p_Bet1p_Bos1p_complex Pre budding complex forming for soluble proteins
   H2O + GTP + PAS_chr4_0008_M8 => Phosphate + H+ + GDP + PAS_chr4_0008_M8_COP_coated  (endoplasmic reticulum)

14190. PAS chr4 0008 M9 ERAD misfold sec Kar2p complex
   13 ATP + 13 H2O + PAS_chr4_0008_M9 => 13 ADP + 13 Phosphate + 13 H+ + PAS_chr4_0008_M9_misf  (endoplasmic reticulum)

14191. PAS chr4 0008 M9 ERAD2B
   PAS_chr4_0008_M9_misf => PAS_chr4_0008_M9_misf_G1  (endoplasmic reticulum)

14192. PAS_chr4_0008_M9_ER demanosylation_s_ERAD3A_sec_Mns1p_complex
   H2O + PAS_chr4_0008_M9_misf_G1 => D-Mannose + PAS_chr4_0008_M9_misf_G2  (endoplasmic reticulum)

14193. PAS_chr4_0008_M9_ERNG_FL_NG_Htm1p_Pdi1P complex ER demanosylation
   H2O + PAS_chr4_0008_M9_misf_G2 => D-Mannose + PAS_chr4_0008_M9_misf_G3  (endoplasmic reticulum)

14194. PAS chr4 0008 M9 GPImisfoldII
   PAS_chr4_0008_M9_misf_G3 => PAS_chr4_0008_M9_misf_G4  (endoplasmic reticulum)

14195. PAS_chr4_0008_M9_Survaliancecplx formation of misfoled protein_Yos9p_Hrd3p_Hrd1p_Usa1p_Der1p
   PAS_chr4_0008_M9_misf_G4 => PAS_chr4_0008_M9_misf_G5  (endoplasmic reticulum)

14196. PAS chr4 0008 M9 cycle accumulation
   PAS_chr4_0008_M9_misf => PAS_chr4_0008_M9_misf2  (endoplasmic reticulum)

14197. PAS chr4 0008 M9 cycle accumulation sec acc kar2p complex
   130 ATP + 130 H2O + PAS_chr4_0008_M9_misf2 => 130 ADP + 130 Phosphate + 130 H+ + PAS_chr4_0008_M9_misfolding_acc  (endoplasmic reticulum)

14198. PAS_chr4_0021_Post_translation_PSTA_sec_RAC_complex
   PAS_chr4_0021_peptide => PAS_chr4_0021_translocate_1  (cytoplasm)

14199. PAS_chr4_0021_Post_translation_PSTA_sec_Ssa1_Ydj1_Snl1_complex
   H2O + ATP + PAS_chr4_0021_translocate_1 => H+ + Phosphate + ADP + PAS_chr4_0021_translocate_2  (cytoplasm)

14200. PAS_chr4_0021_Post_translation_PSTA_sec_SEC61SEC63C_complex
   PAS_chr4_0021_translocate_2 => PAS_chr4_0021_translocate_3  (cytoplasm)

14201. PAS_chr4_0021_ERNG_NG_OSTC_complex ER N-glycosylation
   (Glc)3(GlcNAc)2(Man)9(PP-Dol)1 + PAS_chr4_0021 => Dolichyl phosphate + PAS_chr4_0021_G3M9  (endoplasmic reticulum)

14202. PAS_chr4_0021_ERNG_FLI_NG_Cwh41p_complex ER Glycan trimming I
   H2O + PAS_chr4_0021_G3M9 => D-Glucose + PAS_chr4_0021_G2M9  (endoplasmic reticulum)

14203. PAS_chr4_0021_ERNG_FLII_NG_Rot2p_complex ER Glycan trimming II
   H2O + PAS_chr4_0021_G2M9 => D-Glucose + PAS_chr4_0021_G1M9  (endoplasmic reticulum)

14204. PAS_chr4_0021_ERNG_FLIII_NG_Rot2p_complex ER Glycan trimming III
   H2O + PAS_chr4_0021_G1M9 => D-Glucose + PAS_chr4_0021_M9  (endoplasmic reticulum)

14205. PAS_chr4_0021_ERNG_FLIV_NG_Mns1p_complex ER demanosylation I
   H2O + PAS_chr4_0021_M9 => D-Mannose + PAS_chr4_0021_M8  (endoplasmic reticulum)

14206. PAS_chr4_0021_M8_COPII_TransM_ERGL1B_sec_Sec12p_Sar1p_Sec23p_Sec24p_Bet1p_Bos1p_complex Pre budding complex forming for soluble proteins
   H2O + GTP + PAS_chr4_0021_M8 => Phosphate + H+ + GDP + PAS_chr4_0021_M8_COP_coated  (endoplasmic reticulum)

14207. PAS_chr4_0021_M8_COPII_TransM_ERGL1B_sec_Sec12p_Sar1p_Shl23p_Lst1p_Bet1p_Bos1p_complex Pre budding complex forming for soluble proteins
   H2O + GTP + PAS_chr4_0021_M8 => Phosphate + H+ + GDP + PAS_chr4_0021_M8_COP_coated  (endoplasmic reticulum)

14208. PAS chr4 0021 M9 ERAD misfold sec Kar2p complex
   14 ATP + 14 H2O + PAS_chr4_0021_M9 => 14 ADP + 14 Phosphate + 14 H+ + PAS_chr4_0021_M9_misf  (endoplasmic reticulum)

14209. PAS chr4 0021 M9 ERAD2B
   PAS_chr4_0021_M9_misf => PAS_chr4_0021_M9_misf_G1  (endoplasmic reticulum)

14210. PAS_chr4_0021_M9_ER demanosylation_s_ERAD3A_sec_Mns1p_complex
   H2O + PAS_chr4_0021_M9_misf_G1 => D-Mannose + PAS_chr4_0021_M9_misf_G2  (endoplasmic reticulum)

14211. PAS_chr4_0021_M9_ERNG_FL_NG_Htm1p_Pdi1P complex ER demanosylation
   H2O + PAS_chr4_0021_M9_misf_G2 => D-Mannose + PAS_chr4_0021_M9_misf_G3  (endoplasmic reticulum)

14212. PAS chr4 0021 M9 GPImisfoldII
   PAS_chr4_0021_M9_misf_G3 => PAS_chr4_0021_M9_misf_G4  (endoplasmic reticulum)

14213. PAS_chr4_0021_M9_Survaliancecplx formation of misfoled protein_Yos9p_Hrd3p_Hrd1p_Usa1p_Der1p
   PAS_chr4_0021_M9_misf_G4 => PAS_chr4_0021_M9_misf_G5  (endoplasmic reticulum)

14214. PAS chr4 0021 M9 cycle accumulation
   PAS_chr4_0021_M9_misf => PAS_chr4_0021_M9_misf2  (endoplasmic reticulum)

14215. PAS chr4 0021 M9 cycle accumulation sec acc kar2p complex
   140 ATP + 140 H2O + PAS_chr4_0021_M9_misf2 => 140 ADP + 140 Phosphate + 140 H+ + PAS_chr4_0021_M9_misfolding_acc  (endoplasmic reticulum)

14216. PAS_chr4_0023 folding into c
   PAS_chr4_0023_peptide => PAS_chr4_0023_folding  (cytoplasm)

14217. PAS_chr4_0023 Misfolding
   PAS_chr4_0023_folding => PAS_chr4_0023_misfolding  (cytoplasm)

14218. PAS_chr4_0023 Misfolding
   PAS_chr4_0023_misfolding => PAS_chr4_0023_subunit  (cytoplasm)

14219. r_PAS_chr4_0023_subunit_degradation
   386 H2O + 386 ATP + PAS_chr4_0023_subunit => 386 H+ + 386 Phosphate + 11 L-Glutamine + 22 L-Glutamate + 386 ADP + 3 L-Methionine + 23 L-Serine + 16 L-Alanine + 18 L-Aspartate + 18 Glycine + 16 L-Asparagine + 12 L-Arginine + 2 L-Tryptophan + 14 L-Phenylalanine + 18 L-Lysine + 10 L-Tyrosine + 15 L-Threonine + 4 L-Cysteine + 26 L-Leucine + 10 L-Histidine + 30 L-Valine + 9 L-Proline + 21 L-Isoleucine  (cytoplasm)

14220. PAS_chr4_0043 folding into c
   PAS_chr4_0043_peptide => PAS_chr4_0043_folding  (cytoplasm)

14221. PAS_chr4_0043 Misfolding
   PAS_chr4_0043_folding => PAS_chr4_0043_misfolding  (cytoplasm)

14222. PAS_chr4_0043 Misfolding
   PAS_chr4_0043_misfolding => PAS_chr4_0043_subunit  (cytoplasm)

14223. r_PAS_chr4_0043_subunit_degradation
   651 H2O + 651 ATP + PAS_chr4_0043_subunit => 651 H+ + 651 Phosphate + 11 L-Glutamine + 33 L-Glutamate + 651 ADP + 7 L-Methionine + 20 L-Serine + 48 L-Alanine + 25 L-Aspartate + 48 Glycine + 33 L-Asparagine + 16 L-Arginine + 6 L-Tryptophan + 21 L-Phenylalanine + 33 L-Lysine + 16 L-Tyrosine + 31 L-Threonine + 4 L-Cysteine + 39 L-Leucine + 8 L-Histidine + 40 L-Valine + 23 L-Proline + 40 L-Isoleucine  (cytoplasm)

14224. PAS_chr4_0050 folding into c
   PAS_chr4_0050_peptide => PAS_chr4_0050_folding  (cytoplasm)

14225. PAS_chr4_0050 Misfolding
   PAS_chr4_0050_folding => PAS_chr4_0050_misfolding  (cytoplasm)

14226. PAS_chr4_0050 Misfolding
   PAS_chr4_0050_misfolding => PAS_chr4_0050_subunit  (cytoplasm)

14227. r_PAS_chr4_0050_subunit_degradation
   366 H2O + 366 ATP + PAS_chr4_0050_subunit => 366 H+ + 366 Phosphate + 14 L-Glutamine + 25 L-Glutamate + 366 ADP + 5 L-Methionine + 17 L-Serine + 23 L-Alanine + 18 L-Aspartate + 8 Glycine + 15 L-Asparagine + 16 L-Arginine + 2 L-Tryptophan + 12 L-Phenylalanine + 20 L-Lysine + 12 L-Tyrosine + 12 L-Threonine + 2 L-Cysteine + 26 L-Leucine + 3 L-Histidine + 19 L-Valine + 16 L-Proline + 18 L-Isoleucine  (cytoplasm)

14228. PAS_chr4_0052_Post_translation_PSTA_sec_RAC_complex
   PAS_chr4_0052_peptide => PAS_chr4_0052_translocate_1  (cytoplasm)

14229. PAS_chr4_0052_Post_translation_PSTA_sec_Ssa1_Ydj1_Snl1_complex
   H2O + ATP + PAS_chr4_0052_translocate_1 => H+ + Phosphate + ADP + PAS_chr4_0052_translocate_2  (cytoplasm)

14230. PAS_chr4_0052_Post_translation_PSTA_sec_SEC61SEC63C_complex
   PAS_chr4_0052_translocate_2 => PAS_chr4_0052_translocate_3  (cytoplasm)

14231. PAS_chr4_0052_ERNG_NG_OSTC_complex ER N-glycosylation
   3 (Glc)3(GlcNAc)2(Man)9(PP-Dol)1 + PAS_chr4_0052 => 3 Dolichyl phosphate + PAS_chr4_0052_G3M9  (endoplasmic reticulum)

14232. PAS_chr4_0052_ERNG_FLI_NG_Cwh41p_complex ER Glycan trimming I
   3 H2O + PAS_chr4_0052_G3M9 => 3 D-Glucose + PAS_chr4_0052_G2M9  (endoplasmic reticulum)

14233. PAS_chr4_0052_ERNG_FLII_NG_Rot2p_complex ER Glycan trimming II
   3 H2O + PAS_chr4_0052_G2M9 => 3 D-Glucose + PAS_chr4_0052_G1M9  (endoplasmic reticulum)

14234. PAS_chr4_0052_ERNG_FLIII_NG_Rot2p_complex ER Glycan trimming III
   3 H2O + PAS_chr4_0052_G1M9 => 3 D-Glucose + PAS_chr4_0052_M9  (endoplasmic reticulum)

14235. PAS_chr4_0052_ERNG_FLIV_NG_Mns1p_complex ER demanosylation I
   3 H2O + PAS_chr4_0052_M9 => 3 D-Mannose + PAS_chr4_0052_M8  (endoplasmic reticulum)

14236. PAS_chr4_0052_M8_COPII_TransM_ERGL1B_sec_Sec12p_Sar1p_Sec23p_Sec24p_Bet1p_Bos1p_complex Pre budding complex forming for soluble proteins
   H2O + GTP + PAS_chr4_0052_M8 => Phosphate + H+ + GDP + PAS_chr4_0052_M8_COP_coated  (endoplasmic reticulum)

14237. PAS_chr4_0052_M8_COPII_TransM_ERGL1B_sec_Sec12p_Sar1p_Shl23p_Lst1p_Bet1p_Bos1p_complex Pre budding complex forming for soluble proteins
   H2O + GTP + PAS_chr4_0052_M8 => Phosphate + H+ + GDP + PAS_chr4_0052_M8_COP_coated  (endoplasmic reticulum)

14238. PAS chr4 0052 M9 ERAD misfold sec Kar2p complex
   11 ATP + 11 H2O + PAS_chr4_0052_M9 => 11 ADP + 11 Phosphate + 11 H+ + PAS_chr4_0052_M9_misf  (endoplasmic reticulum)

14239. PAS chr4 0052 M9 ERAD2B
   PAS_chr4_0052_M9_misf => PAS_chr4_0052_M9_misf_G1  (endoplasmic reticulum)

14240. PAS_chr4_0052_M9_ER demanosylation_s_ERAD3A_sec_Mns1p_complex
   3 H2O + PAS_chr4_0052_M9_misf_G1 => 3 D-Mannose + PAS_chr4_0052_M9_misf_G2  (endoplasmic reticulum)

14241. PAS_chr4_0052_M9_ERNG_FL_NG_Htm1p_Pdi1P complex ER demanosylation
   3 H2O + PAS_chr4_0052_M9_misf_G2 => 3 D-Mannose + PAS_chr4_0052_M9_misf_G3  (endoplasmic reticulum)

14242. PAS chr4 0052 M9 GPImisfoldII
   PAS_chr4_0052_M9_misf_G3 => PAS_chr4_0052_M9_misf_G4  (endoplasmic reticulum)

14243. PAS chr4 0052 M9 sec Ubc6p Ubc7p Hrd1p Hrd3p Der1p complex
   PAS_chr4_0052_M9_misf_G4 => PAS_chr4_0052_M9_misf_G5  (endoplasmic reticulum)

14244. PAS chr4 0052 M9 ERADM2 sec Ubc6p Ubc7p Doa10p complex
   PAS_chr4_0052_M9_misf_G4 => PAS_chr4_0052_M9_misf_G5  (endoplasmic reticulum)

14245. PAS chr4 0052 M9 cycle accumulation
   PAS_chr4_0052_M9_misf => PAS_chr4_0052_M9_misf2  (endoplasmic reticulum)

14246. PAS chr4 0052 M9 cycle accumulation sec acc kar2p complex
   110 ATP + 110 H2O + PAS_chr4_0052_M9_misf2 => 110 ADP + 110 Phosphate + 110 H+ + PAS_chr4_0052_M9_misfolding_acc  (endoplasmic reticulum)

14247. PAS_chr4_0055_Post_translation_PSTA_sec_RAC_complex
   PAS_chr4_0055_peptide => PAS_chr4_0055_translocate_1  (cytoplasm)

14248. PAS_chr4_0055_Post_translation_PSTA_sec_Ssa1_Ydj1_Snl1_complex
   H2O + ATP + PAS_chr4_0055_translocate_1 => H+ + Phosphate + ADP + PAS_chr4_0055_translocate_2  (cytoplasm)

14249. PAS_chr4_0055_Post_translation_PSTA_sec_SEC61SEC63C_complex
   PAS_chr4_0055_translocate_2 => PAS_chr4_0055_translocate_3  (cytoplasm)

14250. PAS_chr4_0060 folding into c
   PAS_chr4_0060_peptide => PAS_chr4_0060_folding  (cytoplasm)

14251. PAS_chr4_0060 Misfolding
   PAS_chr4_0060_folding => PAS_chr4_0060_misfolding  (cytoplasm)

14252. PAS_chr4_0060 Misfolding
   PAS_chr4_0060_misfolding => PAS_chr4_0060_subunit  (cytoplasm)

14253. r_PAS_chr4_0060_subunit_degradation
   202 H2O + 202 ATP + PAS_chr4_0060_subunit => 202 H+ + 202 Phosphate + 6 L-Glutamine + 13 L-Glutamate + 202 ADP + 7 L-Methionine + 4 L-Serine + 5 L-Alanine + 7 L-Aspartate + 14 Glycine + 9 L-Asparagine + 6 L-Arginine + L-Tryptophan + 6 L-Phenylalanine + 13 L-Lysine + 6 L-Tyrosine + 6 L-Threonine + 3 L-Cysteine + 12 L-Leucine + 4 L-Histidine + 12 L-Valine + 7 L-Proline + 16 L-Isoleucine  (cytoplasm)

14254. PAS_chr4_0063_Post_translation_PSTA_sec_RAC_complex
   PAS_chr4_0063_peptide => PAS_chr4_0063_translocate_1  (cytoplasm)

14255. PAS_chr4_0063_Post_translation_PSTA_sec_Ssa1_Ydj1_Snl1_complex
   H2O + ATP + PAS_chr4_0063_translocate_1 => H+ + Phosphate + ADP + PAS_chr4_0063_translocate_2  (cytoplasm)

14256. PAS_chr4_0063_Post_translation_PSTA_sec_SEC61SEC63C_complex
   PAS_chr4_0063_translocate_2 => PAS_chr4_0063_translocate_3  (cytoplasm)

14257. PAS_chr4_0063_ERNG_NG_OSTC_complex ER N-glycosylation
   (Glc)3(GlcNAc)2(Man)9(PP-Dol)1 + PAS_chr4_0063 => Dolichyl phosphate + PAS_chr4_0063_G3M9  (endoplasmic reticulum)

14258. PAS_chr4_0063_ERNG_FLI_NG_Cwh41p_complex ER Glycan trimming I
   H2O + PAS_chr4_0063_G3M9 => D-Glucose + PAS_chr4_0063_G2M9  (endoplasmic reticulum)

14259. PAS_chr4_0063_ERNG_FLII_NG_Rot2p_complex ER Glycan trimming II
   H2O + PAS_chr4_0063_G2M9 => D-Glucose + PAS_chr4_0063_G1M9  (endoplasmic reticulum)

14260. PAS_chr4_0063_ERNG_FLIII_NG_Rot2p_complex ER Glycan trimming III
   H2O + PAS_chr4_0063_G1M9 => D-Glucose + PAS_chr4_0063_M9  (endoplasmic reticulum)

14261. PAS_chr4_0063_ERNG_FLIV_NG_Mns1p_complex ER demanosylation I
   H2O + PAS_chr4_0063_M9 => D-Mannose + PAS_chr4_0063_M8  (endoplasmic reticulum)

14262. PAS_chr4_0063_M8_COPII_TransM_ERGL1B_sec_Sec12p_Sar1p_Sec23p_Sec24p_Bet1p_Bos1p_complex Pre budding complex forming for soluble proteins
   H2O + GTP + PAS_chr4_0063_M8 => Phosphate + H+ + GDP + PAS_chr4_0063_M8_COP_coated  (endoplasmic reticulum)

14263. PAS_chr4_0063_M8_COPII_TransM_ERGL1B_sec_Sec12p_Sar1p_Shl23p_Lst1p_Bet1p_Bos1p_complex Pre budding complex forming for soluble proteins
   H2O + GTP + PAS_chr4_0063_M8 => Phosphate + H+ + GDP + PAS_chr4_0063_M8_COP_coated  (endoplasmic reticulum)

14264. PAS chr4 0063 M9 ERAD misfold sec Kar2p complex
   12 ATP + 12 H2O + PAS_chr4_0063_M9 => 12 ADP + 12 Phosphate + 12 H+ + PAS_chr4_0063_M9_misf  (endoplasmic reticulum)

14265. PAS chr4 0063 M9 ERAD2B
   PAS_chr4_0063_M9_misf => PAS_chr4_0063_M9_misf_G1  (endoplasmic reticulum)

14266. PAS_chr4_0063_M9_ER demanosylation_s_ERAD3A_sec_Mns1p_complex
   H2O + PAS_chr4_0063_M9_misf_G1 => D-Mannose + PAS_chr4_0063_M9_misf_G2  (endoplasmic reticulum)

14267. PAS_chr4_0063_M9_ERNG_FL_NG_Htm1p_Pdi1P complex ER demanosylation
   H2O + PAS_chr4_0063_M9_misf_G2 => D-Mannose + PAS_chr4_0063_M9_misf_G3  (endoplasmic reticulum)

14268. PAS chr4 0063 M9 GPImisfoldII
   PAS_chr4_0063_M9_misf_G3 => PAS_chr4_0063_M9_misf_G4  (endoplasmic reticulum)

14269. PAS chr4 0063 M9 sec Ubc6p Ubc7p Hrd1p Hrd3p Der1p complex
   PAS_chr4_0063_M9_misf_G4 => PAS_chr4_0063_M9_misf_G5  (endoplasmic reticulum)

14270. PAS chr4 0063 M9 ERADM2 sec Ubc6p Ubc7p Doa10p complex
   PAS_chr4_0063_M9_misf_G4 => PAS_chr4_0063_M9_misf_G5  (endoplasmic reticulum)

14271. PAS chr4 0063 M9 cycle accumulation
   PAS_chr4_0063_M9_misf => PAS_chr4_0063_M9_misf2  (endoplasmic reticulum)

14272. PAS chr4 0063 M9 cycle accumulation sec acc kar2p complex
   120 ATP + 120 H2O + PAS_chr4_0063_M9_misf2 => 120 ADP + 120 Phosphate + 120 H+ + PAS_chr4_0063_M9_misfolding_acc  (endoplasmic reticulum)

14273. PAS_chr4_0065 folding into c
   PAS_chr4_0065_peptide => PAS_chr4_0065_folding  (cytoplasm)

14274. PAS_chr4_0065 Misfolding
   PAS_chr4_0065_folding => PAS_chr4_0065_misfolding  (cytoplasm)

14275. PAS_chr4_0065 Misfolding
   PAS_chr4_0065_misfolding => PAS_chr4_0065_subunit  (cytoplasm)

14276. r_PAS_chr4_0065_subunit_degradation
   442 H2O + 442 ATP + PAS_chr4_0065_subunit => 442 H+ + 442 Phosphate + 12 L-Glutamine + 22 L-Glutamate + 442 ADP + 11 L-Methionine + 17 L-Serine + 26 L-Alanine + 20 L-Aspartate + 25 Glycine + 16 L-Asparagine + 14 L-Arginine + 3 L-Tryptophan + 14 L-Phenylalanine + 26 L-Lysine + 18 L-Tyrosine + 15 L-Threonine + 8 L-Cysteine + 32 L-Leucine + 5 L-Histidine + 19 L-Valine + 16 L-Proline + 22 L-Isoleucine  (cytoplasm)

14277. PAS_chr4_0081 folding into c
   PAS_chr4_0081_peptide => PAS_chr4_0081_folding  (cytoplasm)

14278. PAS_chr4_0081 Misfolding
   PAS_chr4_0081_folding => PAS_chr4_0081_misfolding  (cytoplasm)

14279. PAS_chr4_0081 Misfolding
   PAS_chr4_0081_misfolding => PAS_chr4_0081_subunit  (cytoplasm)

14280. r_PAS_chr4_0081_subunit_degradation
   305 H2O + 305 ATP + PAS_chr4_0081_subunit => 305 H+ + 305 Phosphate + 7 L-Glutamine + 16 L-Glutamate + 305 ADP + 6 L-Methionine + 14 L-Serine + 12 L-Alanine + 14 L-Aspartate + 19 Glycine + 15 L-Asparagine + 4 L-Arginine + 9 L-Phenylalanine + 17 L-Lysine + 3 L-Tyrosine + 19 L-Threonine + 2 L-Cysteine + 20 L-Leucine + 5 L-Histidine + 28 L-Valine + 5 L-Proline + 21 L-Isoleucine  (cytoplasm)

14281. PAS_chr4_0111_Post_translation_PSTA_sec_RAC_complex
   PAS_chr4_0111_peptide => PAS_chr4_0111_translocate_1  (cytoplasm)

14282. PAS_chr4_0111_Post_translation_PSTA_sec_Ssa1_Ydj1_Snl1_complex
   H2O + ATP + PAS_chr4_0111_translocate_1 => H+ + Phosphate + ADP + PAS_chr4_0111_translocate_2  (cytoplasm)

14283. PAS_chr4_0111_Post_translation_PSTA_sec_SEC61SEC63C_complex
   PAS_chr4_0111_translocate_2 => PAS_chr4_0111_translocate_3  (cytoplasm)

14284. PAS_chr4_0111_ERNG_NG_OSTC_complex ER N-glycosylation
   2 (Glc)3(GlcNAc)2(Man)9(PP-Dol)1 + PAS_chr4_0111 => 2 Dolichyl phosphate + PAS_chr4_0111_G3M9  (endoplasmic reticulum)

14285. PAS_chr4_0111_ERNG_FLI_NG_Cwh41p_complex ER Glycan trimming I
   2 H2O + PAS_chr4_0111_G3M9 => 2 D-Glucose + PAS_chr4_0111_G2M9  (endoplasmic reticulum)